# Degradation of aromatic compounds - Salmonella enterica subsp. enterica serovar Typhimurium UK-1
KEGG pathway sej01220
Organism: Salmonella enterica subsp. enterica serovar Typhimurium UK-1 (Prokaryotes > Bacteria > Enterobacteria > Salmonella)
Derived from the reference map by orthology, which does not show that the pathway is active here.
Class: Pathway map

## Homoprotocatechuate degradation, homoprotocatechuate => 2-oxohept-3-enedioate (module M00533, complete in this genome)
(1) 3,4-Dihydroxyphenylacetate => 2-Hydroxy-5-carboxymethylmuconate semialdehyde. 3,4-Dihydroxyphenylacetate + Oxygen <=> 2-Hydroxy-5-carboxymethylmuconate semialdehyde (R03303, EC 1.13.11.15). Catalysed by 3,4-dihydroxyphenylacetate 2,3-dioxygenase: hpaD (STMUK_1072).
(2) 2-Hydroxy-5-carboxymethylmuconate semialdehyde => 5-Carboxymethyl-2-hydroxymuconate. 2-Hydroxy-5-carboxymethylmuconate semialdehyde + NAD+ + H2O <=> 5-Carboxymethyl-2-hydroxymuconate + NADH + H+ (R04418, EC 1.2.1.60). Catalysed by 5-carboxymethyl-2-hydroxymuconic-semialdehyde dehydrogenase: hpaE (STMUK_1071).
(3) 5-Carboxymethyl-2-hydroxymuconate <=> 5-Carboxy-2-oxohept-3-enedioate (R04379, EC 5.3.3.10). Catalysed by 5-carboxymethyl-2-hydroxymuconate isomerase: hpaF (STMUK_1073).
(4) 5-Carboxy-2-oxohept-3-enedioate => 2-Hydroxyhepta-2,4-dienedioate. 5-Carboxy-2-oxohept-3-enedioate <=> 2-Hydroxyhepta-2,4-dienedioate + CO2 (R04380, EC 4.1.1.68). Catalysed by 5-oxopent-3-ene-1,2,5-tricarboxylate decarboxylase / 2-hydroxyhepta-2,4-diene-1,7-dioate isomerase: hpaG (STMUK_1070).
(5) 2-Hydroxyhepta-2,4-dienedioate => 2-Oxohept-3-enedioate. 2-Oxohept-3-enedioate <=> 2-Hydroxyhepta-2,4-dienedioate (R04134, EC 5.3.3.-). Catalysed by 5-oxopent-3-ene-1,2,5-tricarboxylate decarboxylase / 2-hydroxyhepta-2,4-diene-1,7-dioate isomerase: hpaG.

## Further reactions
* Acetaldehyde => Acetyl-CoA. Acetaldehyde + CoA + NAD+ <=> Acetyl-CoA + NADH + H+ (R00228, EC 1.2.1.10). Catalysed by acetaldehyde dehydrogenase / alcohol dehydrogenase: adhE (STMUK_1722).
* Phenol => 4-Hydroxybenzoate. 4-Hydroxybenzoate <=> Phenol + CO2 (R01238, EC 4.1.1.61). Catalysed by vanillate/4-hydroxybenzoate decarboxylase subunit C: STMUK_2911; flavin prenyltransferase: ubiX (STMUK_2386), STMUK_2910; vanillate/4-hydroxybenzoate decarboxylase subunit D: STMUK_2912.
* 4-Hydroxyphenylacetate => 3,4-Dihydroxyphenylacetate. 4-Hydroxyphenylacetate + Oxygen + NADH + H+ <=> 3,4-Dihydroxyphenylacetate + NAD+ + H2O (R02698, EC 1.14.14.9). Catalysed by 4-hydroxyphenylacetate 3-monooxygenase: hpaB (STMUK_1068); flavin reductase (NADH): hpaC (STMUK_1067).
* 1-Hydroxymethylnaphthalene => 1-Naphthaldehyde. 1-Hydroxymethylnaphthalene + NAD+ <=> 1-Naphthaldehyde + NADH + H+ (R06917, EC 1.1.1.1). Catalysed by S-(hydroxymethyl)glutathione dehydrogenase / alcohol dehydrogenase: STMUK_1596; acetaldehyde dehydrogenase / alcohol dehydrogenase: adhE; alcohol dehydrogenase, propanol-preferring: adhA (STMUK_1536).
* (2-Naphthyl)methanol => 2-Naphthaldehyde. (2-Naphthyl)methanol + NAD+ <=> 2-Naphthaldehyde + NADH + H+ (R06927, EC 1.1.1.1). Catalysed by S-(hydroxymethyl)glutathione dehydrogenase / alcohol dehydrogenase: STMUK_1596; acetaldehyde dehydrogenase / alcohol dehydrogenase: adhE; alcohol dehydrogenase, propanol-preferring: adhA.

## Modules complete in this genome
* Homoprotocatechuate degradation, homoprotocatechuate => 2-oxohept-3-enedioate (M00533)
